Shigella dysenteriae M131649 SEED model (ModelSEED/ProjectNotebooks): Deoxyribose and Deoxynucleoside Catabolism
Organism: Shigella dysenteriae M131649
6 reactions and 6 genes.

1. Deoxyguanosine:orthophosphate ribosyltransferase, EC 2.4.2.1
   Phosphate + H+ + Deoxyguanosine ⇌ Guanine + deoxyribose-1-phosphate  (cytosol)
   Genes: peg.2051 or peg.2837

2. Deoxyadenosine:orthophosphate ribosyltransferase, EC 2.4.2.1
   Phosphate + H+ + Deoxyadenosine ⇌ Adenine + deoxyribose-1-phosphate  (cytosol)
   Genes: peg.2051 or peg.2837

3. 2-Deoxy-D-ribose 1-phosphate 1,5-phosphomutase, EC 5.4.2.7
   deoxyribose-1-phosphate ⇌ deoxyribose-5-phosphate  (cytosol)
   Genes: peg.2050

4. 2-Deoxy-D-ribose-5-phosphate acetaldehyde-lyase, EC 4.1.2.4
   deoxyribose-5-phosphate ⇌ Acetaldehyde + Glyceraldehyde3-phosphate  (cytosol)
   Genes: peg.2048

5. Deoxyribokinase, EC 2.7.1.15
   ADP + deoxyribose-5-phosphate ⇌ ATP + Thyminose  (cytosol)
   Genes: peg.1494 or peg.4627

6. D-Ribose 1,5-phosphomutase, EC 5.4.2.2
   Ribose 1-phosphate ⇌ ribose-5-phosphate  (cytosol)
   Genes: peg.2050

Genes: peg.2051, peg.2837, peg.2050, peg.2048, peg.1494, peg.4627